beta-Alanine metabolism - Escherichia coli K-12 MDS42
KEGG pathway ecok00410
Organism: Escherichia coli K-12 MDS42 (Prokaryotes > Bacteria > Enterobacteria > Escherichia)
Genes are placed on KEGG's reference pathway by orthology. The organism may not use every step.
Class: Metabolism > Metabolism of other amino acids

## Reactions
Propenoyl-CoA <=> 3-Hydroxypropionyl-CoA. 3-Hydroxypropionyl-CoA <=> Propenoyl-CoA + H2O (R03045, EC 4.2.1.17). Catalysed by 3-hydroxyacyl-CoA dehydrogenase / enoyl-CoA hydratase / 3-hydroxybutyryl-CoA epimerase: yfcX (ECMDS42_1912); 3-hydroxyacyl-CoA dehydrogenase / enoyl-CoA hydratase / 3-hydroxybutyryl-CoA epimerase / enoyl-CoA isomerase: fadB (ECMDS42_3284).
beta-Alanine <=> 3-Oxopropanoate. beta-Alanine + 2-Oxoglutarate <=> 3-Oxopropanoate + L-Glutamate (R00908, EC 2.6.1.19). Catalysed by 4-aminobutyrate aminotransferase: puuE (ECMDS42_1100); 4-aminobutyrate aminotransferase / (S)-3-amino-2-methylpropionate transaminase / 5-aminovalerate transaminase: gabT (ECMDS42_2166).
beta-Alanine => Pantothenate. ATP + (R)-Pantoate + beta-Alanine <=> AMP + Diphosphate + Pantothenate (R02473, EC 6.3.2.1). Catalysed by pantoate--beta-alanine ligase: panC (ECMDS42_0124).
L-Aspartate => beta-Alanine. L-Aspartate <=> beta-Alanine + CO2 (R00489, EC 4.1.1.11, 4.1.1.15). Catalysed by aspartate 1-decarboxylase: panD (ECMDS42_0122); glutamate decarboxylase: gadB (ECMDS42_1205), gadA (ECMDS42_2952).
5,6-Dihydrouracil <=> Uracil. 5,6-Dihydrouracil + NAD+ <=> Uracil + NADH + H+ (R00977, EC 1.3.1.1). Catalysed by dihydropyrimidine dehydrogenase (NAD+) subunit PreT: yeiT (ECMDS42_1715); dihydropyrimidine dehydrogenase (NAD+) subunit PreA: yeiA (ECMDS42_1716).
5,6-Dihydrouracil <=> 3-Ureidopropionate. 5,6-Dihydrouracil + H2O <=> 3-Ureidopropionate (R02269, EC 3.5.2.2). Catalysed by dihydropyrimidinase: hyuA (ECMDS42_2373).
4-Aminobutyraldehyde => 4-Aminobutanoate. 4-Aminobutyraldehyde + NAD+ + H2O <=> 4-Aminobutanoate + NADH + H+ (R02549, EC 1.2.1.19). Catalysed by aminobutyraldehyde dehydrogenase: ydcW (ECMDS42_1163).

## Compounds on the reference map, across all species
Acetyl-CoA; L-Aspartate; Malonyl-CoA; beta-Alanine; Propanoyl-CoA; Uracil; L-Histidine; 3-Oxopropanoate; Spermidine; 4-Aminobutanoate; Malonate; Carnosine; 5,6-Dihydrouracil; 4-Aminobutyraldehyde; Spermine; Propynoate; Pantothenate; Propenoyl-CoA; 1,3-Diaminopropane; 3-Hydroxypropanoate; N-Acetyl-beta-alanine; beta-Alanyl-N(pi)-methyl-L-histidine; beta-Alanyl-CoA; 3-Ureidopropionate; D-4'-Phosphopantothenate; Quinolinate; beta-Alanyl-L-arginine; beta-Alanyl-L-lysine; 3-Aminopropanal; 3-Hydroxypropionyl-CoA; beta-Nitropropanoate; 3-Aminopropiononitrile

## Related pathways
Fatty acid biosynthesis; Pyrimidine metabolism; Alanine, aspartate and glutamate metabolism; Arginine and proline metabolism; Cyanoamino acid metabolism; Propanoate metabolism; Pantothenate and CoA biosynthesis
